Tropane, piperidine and pyridine alkaloid biosynthesis in Acetobacterium woodii (strain ATCC 29683 / DSM 1030 / JCM 2381 / KCTC 1655)
Subsystem of Path2Models BMID000000140582, a genome-scale metabolic model of Acetobacterium woodii (strain ATCC 29683 / DSM 1030 / JCM 2381 / KCTC 1655). It holds 2 reactions and 6 genes.
The model assigns no subsystems; reactions are grouped by the KEGG pathway of their KEGG reaction, so a group may be only a fragment of its pathway. Arrows are two-way because the pipeline did not curate directions.

1. L-Phenylalanine:2-oxoglutarate aminotransferase (MNXR32168_i), EC 2.6.1.1, 2.6.1.24, 2.6.1.42, 2.6.1.5, 2.6.1.57, 2.6.1.58, 2.6.1.60, 2.6.1.7, 2.6.1.9
   2-oxoglutarate + L-phenylalanine <=> keto-phenylpyruvate + L-glutamate  (intracellular)
   Genes: Awo_c13670 or Awo_c22220 or Awo_c08010 or MetaCyc_GI4Q_1365_MONOMER or MetaCyc_GI4Q_800_MONOMER or MetaCyc_GI4Q_1760_MONOMER
   KEGG R00694

2. L-phenylalanine:pyruvate aminotransferase (MNXR8072_i), EC 2.6.1.58
   pyruvate + L-phenylalanine <=> keto-phenylpyruvate + L-alanine zwitterion  (intracellular)
   Genes: Awo_c08010 or Awo_c13670 or Awo_c22220
   KEGG R00692

Genes: Awo_c13670, Awo_c22220, Awo_c08010, MetaCyc_GI4Q_1365_MONOMER, MetaCyc_GI4Q_800_MONOMER, MetaCyc_GI4Q_1760_MONOMER